SRR9205943.asm1 (Gibbons-Lab/2021_microbiome_course_data): Murein Biosynthesis
Organism: an organism or community that the file does not name
11 reactions and 8 genes.
The model file names no subsystems; reactions are grouped by the subsystem or pathway that their identifiers have in BiGG, VMH, KEGG or MetaCyc, so a group may be only a fragment of its pathway.

- H2O + Two linked disacharide pentapeptide and tripeptide murein units (uncrosslinked, middle of chain) -> D-Alanine + Two linked disacharide tetrapeptide and tripeptide murein units (uncrosslinked, middle of chain) in the periplasm. Murein D,D-carboxypeptidase (murein5p3p) (periplasm) (EC 3.4.16.4), encoded by k141_514_10.
- 2 Undecaprenyl-diphospho-N-acetylmuramoyl-(N-acetylglucosamine)-L-ala-D-glu-meso-2,6-diaminopimeloyl-D-ala-D-ala [cytosol] -> 2 H+ [cytosol] + Two linked disacharide pentapeptide murein units (uncrosslinked, middle of chain) [periplasm] + 2 Undecaprenyl diphosphate [cytosol]. Murein polymerizing transglycosylase, encoded by k141_17_5 or k141_448_10 or k141_638_5 or (k141_17_5 and k141_448_10) or (k141_295_67 and k141_448_10) or (k141_448_10 and k141_638_5).
- Two linked disacharide pentapeptide murein units (uncrosslinked, middle of chain) -> D-Alanine + Two disacharide linked murein units, pentapeptide crosslinked tetrapeptide (A2pm->D-ala) (middle of chain) in the periplasm. Murein crosslinking transpeptidase 1A:(A2pm->D-ala) (periplasm), encoded by k141_103_8 or k141_17_5 or k141_525_6 or (k141_17_5 and k141_525_6).
- H2O + Two disacharide linked murein units, pentapeptide crosslinked tetrapeptide (A2pm->D-ala) (middle of chain) -> D-Alanine + Two disacharide linked murein units, tetrapeptide corsslinked tetrapeptide (A2pm->D-ala) (middle of chain) in the periplasm. Murein D,D-carboxypeptidase (murein5px4p) (periplasm) (EC 3.4.16.4), encoded by k141_514_10.
- Two linked disacharide pentapeptide murein units (uncrosslinked, middle of chain) -> D-Alanyl-D-alanine + Two disacharide linked murein units, pentapeptide corsslinked tripeptide (A2pm->A2pm) (middle of chain) in the periplasm. Murein crosslinking transpeptidase 1B:(A2pm->A2pm) (periplasm), encoded by k141_17_5 or k141_525_6.
- H2O + Two disacharide linked murein units, pentapeptide corsslinked tripeptide (A2pm->A2pm) (middle of chain) -> D-Alanyl-D-alanine + Two disacharide linked murein units, tripeptide crosslinked tripeptide (A2pm->A2pm) (middle of chain) in the periplasm. Murein L,D-carboxypeptidase (murein5px3p) (periplasm) (EC 3.4.17.13), no gene assigned.
- H2O + Two linked disacharide pentapeptide murein units (uncrosslinked, middle of chain) -> D-Alanine + Two linked disacharide pentapeptide and tetrapeptide murein units (uncrosslinked, middle of chain) in the periplasm. Murein D,D-carboxypeptidase (murein5p5p) (periplasm) (EC 3.4.16.4), encoded by k141_514_10.
- H2O + Two linked disacharide pentapeptide and tetrapeptide murein units (uncrosslinked, middle of chain) -> D-Alanine + Two linked disacharide tetrapeptide murein units (uncrosslinked, middle of chain) in the periplasm. Murein D,D-carboxypeptidase (murein5p4p) (periplasm) (EC 3.4.16.4), encoded by k141_514_10.
- Two linked disacharide pentapeptide murein units (uncrosslinked, middle of chain) [periplasm] + Undecaprenyl-diphospho-N-acetylmuramoyl-(N-acetylglucosamine)-L-ala-D-glu-meso-2,6-diaminopimeloyl-D-ala-D-ala [cytosol] -> H+ [cytosol] + Three linked disacharide pentapeptide murein units (uncrosslinked, middle of chain) [periplasm] + Undecaprenyl diphosphate [cytosol]. Murein polymerizing transglycosylase 2 (three linked units), encoded by k141_17_5 or k141_438_47 or k141_448_10 or k141_638_5 or (k141_17_5 and k141_448_10) or (k141_295_67 and k141_448_10) or (k141_448_10 and k141_638_5).
- Three linked disacharide pentapeptide murein units (uncrosslinked, middle of chain) -> 2 D-Alanine + Three disacharide linked murein units (pentapeptide crosslinked tetrapeptide (A2pm->D-ala) tetrapeptide corsslinked tetrapeptide (A2pm->D-ala)) (middle of chain) in the periplasm. Murein crosslinking transpeptidase 1A:(A2pm->D-ala) (periplasm), encoded by k141_103_8 or k141_17_5 or k141_525_6 or (k141_17_5 and k141_525_6).
- H2O + Three disacharide linked murein units (pentapeptide crosslinked tetrapeptide (A2pm->D-ala) tetrapeptide corsslinked tetrapeptide (A2pm->D-ala)) (middle of chain) -> D-Alanine + Three disacharide linked murein units (tetrapeptide crosslinked tetrapeptide (A2pm->D-ala) & tetrapeptide corsslinked tetrapeptide (A2pm->D-ala)) (middle of chain) in the periplasm. Murein D,D-carboxypeptidase (murein5px4px4p) (periplasm) (EC 3.4.16.4), encoded by k141_514_10.

Genes: k141_103_8, k141_17_5, k141_525_6, k141_514_10, k141_448_10, k141_638_5, k141_295_67, k141_438_47